Histidine metabolism in Peptoniphilus asaccharolyticus
Subsystem of 1258.0 (lanl/friendlyNets), a genome-scale metabolic model of Peptoniphilus asaccharolyticus. It holds 6 reactions and 14 genes.
The model file names no subsystems; reactions are grouped by the subsystem or pathway that their identifiers have in BiGG, VMH, KEGG or MetaCyc, so a group may be only a fragment of its pathway.

reaction | equation | compartment | EC | gene rule | PMID
L-histidine ammonia-lyase (urocanate-forming) | L-Histidine -> Urocanate + NH3 | cytosol | 4.3.1.3 | MBL7576265.1 or MBL7575802.1 or MBL7575810.1 | -
4,5-Dihydro-4-oxo-5-imidazolepropanoate hydro-lyase | H+ + 4-Imidazolone-5-propanoate <-> H2O + Urocanate | cytosol | 4.2.1.49 | MBL7575898.1 or MBL7575814.1 | -
L-Histidinol-phosphate phosphohydrolase | L-histidinol-phosphate + H2O -> L-Histidinol + Phosphate | cytosol | 3.1.3.15 | MBL7574442.1 | -
4-imidazolone-5-propanoate amidohydrolase | 4-Imidazolone-5-propanoate + H2O + H+ -> N-Formimino-L-glutamate | cytosol | 3.5.2.7 | MBL7575812.1 or MBL7575897.1 | -
5-Formiminotetrahydrofolate:L-glutamate N-formiminotransferase | L-Glutamate + 5-Formiminotetrahydrofolate <-> Tetrahydrofolate + N-Formimino-L-glutamate | cytosol | 2.1.2.5 | MBL7575808.1 or MBL7575809.1 or MBL7575808.1 or MBL7575809.1 | -
N-Formimino-L-glutamate formiminohydrolase | Formamide + L-Glutamate -> H2O + N-Formimino-L-glutamate | cytosol | 3.5.3.8 | MBL7576000.1 or MBL7576013.1 or MBL7576399.1 or MBL7574264.1 | -